# Biosynthesis of secondary metabolites - Streptomyces noursei ZPM (part 1 of 3)
KEGG pathway sall01110
Organism: Streptomyces noursei ZPM (Prokaryotes > Bacteria > Actinomycetota > Streptomyces)
Derived from the reference map by orthology, which does not show that the pathway is active here.
Class: Pathway map

Valine/isoleucine biosynthesis, pyruvate => valine / 2-oxobutanoate => isoleucine (module M00019, complete in this genome)
(1) Pyruvate <=> (S)-2-Acetolactate. (S)-2-Acetolactate + CO2 <=> 2 Pyruvate (R00226, EC 2.2.1.6). Catalysed by acetolactate synthase I/II/III large subunit: SAZ_09950, SAZ_17265, SAZ_29810; acetolactate synthase I/III small subunit: SAZ_29815.
(2) (S)-2-Acetolactate <=> 3-Hydroxy-3-methyl-2-oxobutanoic acid (R05071, EC 1.1.1.86). Catalysed by ketol-acid reductoisomerase: SAZ_29820.
(3) 3-Hydroxy-3-methyl-2-oxobutanoic acid <=> (R)-2,3-Dihydroxy-3-methylbutanoate. (R)-2,3-Dihydroxy-3-methylbutanoate + NADP+ <=> 3-Hydroxy-3-methyl-2-oxobutanoic acid + NADPH + H+ (R04440, EC 1.1.1.86). Catalysed by ketol-acid reductoisomerase: SAZ_29820.
  Alternative to steps 2-3: (S)-2-Acetolactate => (R)-2,3-Dihydroxy-3-methylbutanoate. (R)-2,3-Dihydroxy-3-methylbutanoate + NADP+ <=> (S)-2-Acetolactate + NADPH + H+ (R04439, EC 1.1.1.86). Catalysed by ketol-acid reductoisomerase: SAZ_29820.
(4) (R)-2,3-Dihydroxy-3-methylbutanoate <=> 3-Methyl-2-oxobutanoic acid. (R)-2,3-Dihydroxy-3-methylbutanoate <=> 3-Methyl-2-oxobutanoic acid + H2O (R04441, EC 4.2.1.9). Catalysed by dihydroxy-acid dehydratase: SAZ_24695, SAZ_39400.
(5) 3-Methyl-2-oxobutanoic acid <=> L-Valine. L-Valine + 2-Oxoglutarate <=> 3-Methyl-2-oxobutanoic acid + L-Glutamate (R01214, EC 2.6.1.42). Catalysed by branched-chain amino acid aminotransferase: SAZ_10595, SAZ_29875, SAZ_39330.
(6) New starting compound: 2-Oxobutanoate <=> (S)-2-Aceto-2-hydroxybutanoate. Pyruvate + 2-Oxobutanoate <=> (S)-2-Aceto-2-hydroxybutanoate + CO2 (R08648, EC 2.2.1.6). Catalysed by acetolactate synthase I/II/III large subunit: SAZ_09950, SAZ_17265, SAZ_29810; acetolactate synthase I/III small subunit: SAZ_29815.
(7) (S)-2-Aceto-2-hydroxybutanoate <=> (R)-3-Hydroxy-3-methyl-2-oxopentanoate (R05069, EC 1.1.1.86). Catalysed by ketol-acid reductoisomerase: SAZ_29820.
(8) (R)-3-Hydroxy-3-methyl-2-oxopentanoate <=> (R)-2,3-Dihydroxy-3-methylpentanoate. (R)-2,3-Dihydroxy-3-methylpentanoate + NADP+ <=> (R)-3-Hydroxy-3-methyl-2-oxopentanoate + NADPH + H+ (R05068, EC 1.1.1.86). Catalysed by ketol-acid reductoisomerase: SAZ_29820.
(9) (R)-2,3-Dihydroxy-3-methylpentanoate <=> (S)-3-Methyl-2-oxopentanoic acid. (R)-2,3-Dihydroxy-3-methylpentanoate <=> (S)-3-Methyl-2-oxopentanoic acid + H2O (R05070, EC 4.2.1.9). Catalysed by dihydroxy-acid dehydratase: SAZ_24695, SAZ_39400.
(10) (S)-3-Methyl-2-oxopentanoic acid <=> L-Isoleucine. L-Isoleucine + 2-Oxoglutarate <=> (S)-3-Methyl-2-oxopentanoic acid + L-Glutamate (R02199, EC 2.6.1.42). Catalysed by branched-chain amino acid aminotransferase: SAZ_10595, SAZ_29875, SAZ_39330.

Histidine biosynthesis, PRPP => histidine (module M00026, complete in this genome)
(1) 5-Phospho-alpha-D-ribose 1-diphosphate <=> 1-(5-Phospho-D-ribosyl)-ATP. 1-(5-Phospho-D-ribosyl)-ATP + Diphosphate <=> ATP + 5-Phospho-alpha-D-ribose 1-diphosphate (R01071, EC 2.4.2.17). Catalysed by ATP phosphoribosyltransferase: SAZ_10030.
(2) 1-(5-Phospho-D-ribosyl)-ATP <=> Phosphoribosyl-AMP. 1-(5-Phospho-D-ribosyl)-ATP + H2O <=> Phosphoribosyl-AMP + Diphosphate (R04035, EC 3.6.1.31). Catalysed by phosphoribosyl-ATP pyrophosphohydrolase: hisE (SAZ_10035).
(3) Phosphoribosyl-AMP <=> 5-(5-Phospho-D-ribosylaminoformimino)-1-(5-phosphoribosyl)-imidazole-4-carboxamide. Phosphoribosyl-AMP + H2O <=> 5-(5-Phospho-D-ribosylaminoformimino)-1-(5-phosphoribosyl)-imidazole-4-carboxamide (R04037, EC 3.5.4.19). Catalysed by phosphoribosyl-AMP cyclohydrolase: SAZ_13930.
(4) 5-(5-Phospho-D-ribosylaminoformimino)-1-(5-phosphoribosyl)-imidazole-4-carboxamide <=> N-(5'-Phospho-D-1'-ribulosylformimino)-5-amino-1-(5''-phospho-D-ribosyl)-4-imidazolecarboxamide (R04640, EC 5.3.1.16). Catalysed by phosphoribosyl isomerase A: SAZ_13975.
(5) N-(5'-Phospho-D-1'-ribulosylformimino)-5-amino-1-(5''-phospho-D-ribosyl)-4-imidazolecarboxamide <=> D-erythro-1-(Imidazol-4-yl)glycerol 3-phosphate. N-(5'-Phospho-D-1'-ribulosylformimino)-5-amino-1-(5''-phospho-D-ribosyl)-4-imidazolecarboxamide + L-Glutamine <=> D-erythro-1-(Imidazol-4-yl)glycerol 3-phosphate + 1-(5'-Phosphoribosyl)-5-amino-4-imidazolecarboxamide + L-Glutamate (R04558, EC 4.3.2.10). Catalysed by imidazole glycerol-phosphate synthase subunit HisF: SAZ_13965; imidazole glycerol-phosphate synthase subunit HisH: SAZ_13980.
(6) D-erythro-1-(Imidazol-4-yl)glycerol 3-phosphate <=> 3-(Imidazol-4-yl)-2-oxopropyl phosphate. D-erythro-1-(Imidazol-4-yl)glycerol 3-phosphate <=> 3-(Imidazol-4-yl)-2-oxopropyl phosphate + H2O (R03457, EC 4.2.1.19). Catalysed by imidazoleglycerol-phosphate dehydratase: SAZ_13990.
(7) 3-(Imidazol-4-yl)-2-oxopropyl phosphate <=> L-Histidinol phosphate. L-Histidinol phosphate + 2-Oxoglutarate <=> 3-(Imidazol-4-yl)-2-oxopropyl phosphate + L-Glutamate (R03243, EC 2.6.1.9). Catalysed by histidinol-phosphate aminotransferase: SAZ_13155, SAZ_13995, SAZ_22750.
(8) L-Histidinol phosphate <=> L-Histidinol. L-Histidinol phosphate + H2O <=> L-Histidinol + Orthophosphate (R03013, EC 3.1.3.15). Catalysed by histidinol-phosphatase: SAZ_28415.
(9) L-Histidinol <=> L-Histidinal. L-Histidinol + NAD+ <=> L-Histidinal + NADH + H+ (R03012, EC 1.1.1.23). Catalysed by histidinol dehydrogenase: SAZ_14000.
(10) L-Histidinal <=> L-Histidine. L-Histidinal + H2O + NAD+ <=> L-Histidine + NADH + H+ (R01163, EC 1.1.1.23). Catalysed by histidinol dehydrogenase: SAZ_14000.

Heme biosynthesis, plants and bacteria, glutamate => heme (module M00121, complete in this genome)
(1) L-Glutamate <=> L-Glutamyl-tRNA(Glu). tRNA(Glu) + L-Glutamate + ATP <=> L-Glutamyl-tRNA(Glu) + Diphosphate + AMP (R05578, EC 6.1.1.17). Catalysed by glutamyl-tRNA synthetase: SAZ_30015.
(2) L-Glutamyl-tRNA(Glu) <=> (S)-4-Amino-5-oxopentanoate. L-Glutamyl-tRNA(Glu) + NADPH + H+ <=> (S)-4-Amino-5-oxopentanoate + tRNA(Glu) + NADP+ (R04109, EC 1.2.1.70). Catalysed by glutamyl-tRNA reductase: SAZ_20955.
(3) (S)-4-Amino-5-oxopentanoate <=> 5-Aminolevulinate. 5-Aminolevulinate <=> (S)-4-Amino-5-oxopentanoate (R02272, EC 5.4.3.8). Catalysed by glutamate-1-semialdehyde 2,1-aminomutase: SAZ_06195, SAZ_20840, SAZ_32530.
(4) 5-Aminolevulinate <=> Porphobilinogen. 2 5-Aminolevulinate <=> Porphobilinogen + 2 H2O (R00036, EC 4.2.1.24). Catalysed by porphobilinogen synthase: SAZ_20940.
(5) Porphobilinogen <=> Hydroxymethylbilane. 4 Porphobilinogen + H2O <=> Hydroxymethylbilane + 4 Ammonia (R00084, EC 2.5.1.61). Catalysed by hydroxymethylbilane synthase: SAZ_04975, SAZ_20950.
(6) Hydroxymethylbilane <=> Uroporphyrinogen III. Hydroxymethylbilane <=> Uroporphyrinogen III + H2O (R03165, EC 4.2.1.75). Catalysed by uroporphyrinogen-III synthase: SAZ_18085; uroporphyrinogen III methyltransferase / synthase: SAZ_20945.
(7) Uroporphyrinogen III <=> Coproporphyrinogen III. Uroporphyrinogen III <=> Coproporphyrinogen III + 4 CO2 (R03197, EC 4.1.1.37). Catalysed by uroporphyrinogen decarboxylase: SAZ_31300.
(8) Coproporphyrinogen III <=> Protoporphyrinogen IX. Coproporphyrinogen III + 2 S-Adenosyl-L-methionine <=> Protoporphyrinogen IX + 2 CO2 + 2 L-Methionine + 2 5'-Deoxyadenosine (R06895, EC 1.3.98.3). Catalysed by oxygen-independent coproporphyrinogen III oxidase: SAZ_35285, SAZ_40715.
(9) Protoporphyrinogen IX <=> Protoporphyrin. Protoporphyrinogen IX + 3 Oxygen <=> Protoporphyrin + 3 Hydrogen peroxide (R03222, EC 1.3.3.4). Catalysed by protoporphyrinogen/coproporphyrinogen III oxidase: SAZ_31325.
(10) Protoporphyrin <=> Heme. Protoporphyrin + Fe2+ <=> Heme + 2 H+ (R00310, EC 4.98.1.1). Catalysed by protoporphyrin/coproporphyrin ferrochelatase: SAZ_12265.

C5 isoprenoid biosynthesis, non-mevalonate pathway (module M00096, complete in this genome)
(1) D-Glyceraldehyde 3-phosphate + Pyruvate <=> 1-Deoxy-D-xylulose 5-phosphate. Pyruvate + D-Glyceraldehyde 3-phosphate <=> 1-Deoxy-D-xylulose 5-phosphate + CO2 (R05636, EC 2.2.1.7). Catalysed by 1-deoxy-D-xylulose-5-phosphate synthase: SAZ_31250.
(2) 1-Deoxy-D-xylulose 5-phosphate <=> 2-C-Methyl-D-erythritol 4-phosphate. 2-C-Methyl-D-erythritol 4-phosphate + NADP+ <=> 1-Deoxy-D-xylulose 5-phosphate + NADPH + H+ (R05688, EC 1.1.1.267). Catalysed by 1-deoxy-D-xylulose-5-phosphate reductoisomerase: SAZ_30590.
(3) 2-C-Methyl-D-erythritol 4-phosphate <=> 4-(Cytidine 5'-diphospho)-2-C-methyl-D-erythritol. 2-C-Methyl-D-erythritol 4-phosphate + CTP <=> 4-(Cytidine 5'-diphospho)-2-C-methyl-D-erythritol + Diphosphate (R05633, EC 2.7.7.60). Catalysed by 2-C-methyl-D-erythritol 4-phosphate cytidylyltransferase: SAZ_25370.
(4) 4-(Cytidine 5'-diphospho)-2-C-methyl-D-erythritol <=> 2-Phospho-4-(cytidine 5'-diphospho)-2-C-methyl-D-erythritol. 4-(Cytidine 5'-diphospho)-2-C-methyl-D-erythritol + ATP <=> 2-Phospho-4-(cytidine 5'-diphospho)-2-C-methyl-D-erythritol + ADP (R05634, EC 2.7.1.148). Catalysed by 4-diphosphocytidyl-2-C-methyl-D-erythritol kinase: SAZ_19090.
(5) 2-Phospho-4-(cytidine 5'-diphospho)-2-C-methyl-D-erythritol <=> 2-C-Methyl-D-erythritol 2,4-cyclodiphosphate. 2-Phospho-4-(cytidine 5'-diphospho)-2-C-methyl-D-erythritol <=> 2-C-Methyl-D-erythritol 2,4-cyclodiphosphate + CMP (R05637, EC 4.6.1.12). Catalysed by 2-C-methyl-D-erythritol 2,4-cyclodiphosphate synthase: SAZ_25375.
(6) 2-C-Methyl-D-erythritol 2,4-cyclodiphosphate <=> 1-Hydroxy-2-methyl-2-butenyl 4-diphosphate. 2-C-Methyl-D-erythritol 2,4-cyclodiphosphate + 2 Reduced ferredoxin <=> 1-Hydroxy-2-methyl-2-butenyl 4-diphosphate + H2O + 2 Oxidized ferredoxin (R08689, EC 1.17.7.1). Catalysed by (E)-4-hydroxy-3-methylbut-2-enyl-diphosphate synthase: SAZ_30600. Alternatively: 1-Hydroxy-2-methyl-2-butenyl 4-diphosphate + H2O + Oxidized flavodoxin <=> 2-C-Methyl-D-erythritol 2,4-cyclodiphosphate + Reduced flavodoxin (R10859, EC 1.17.7.3). Catalysed by (E)-4-hydroxy-3-methylbut-2-enyl-diphosphate synthase: SAZ_30600.
(7) 1-Hydroxy-2-methyl-2-butenyl 4-diphosphate <=> Isopentenyl diphosphate. 1-Hydroxy-2-methyl-2-butenyl 4-diphosphate + 2 Reduced ferredoxin + 2 H+ <=> Isopentenyl diphosphate + 2 Oxidized ferredoxin + H2O (R05884, EC 1.17.7.4). Catalysed by 4-hydroxy-3-methylbut-2-en-1-yl diphosphate reductase: SAZ_27770.
(8) Isopentenyl diphosphate <=> Dimethylallyl diphosphate (R01123, EC 5.3.3.2). Catalysed by isopentenyl-diphosphate Delta-isomerase: SAZ_35160.

Type II polyketide backbone biosynthesis, acyl-CoA + malonyl-CoA => polyketide (module M00778, complete in this genome)
(1) Malonyl-CoA <=> 3,5,7,9,11,13,15-Heptaoxo-hexadecanoyl-[acp]. 8 Malonyl-CoA + Acyl-carrier protein <=> 3,5,7,9,11,13,15-Heptaoxo-hexadecanoyl-[acp] + 8 CO2 + 8 CoA (R09258, EC 2.3.1.-). Catalysed by minimal PKS ketosynthase (KS/KS alpha): SAZ_34270; minimal PKS chain-length factor (CLF/KS beta): SAZ_34275; minimal PKS acyl carrier protein: SAZ_34280.
(2) 3,5,7,9,11,13,15-Heptaoxo-hexadecanoyl-[acp] <=> 7,9,12-Octaketide intermediate 1 (R09259). Catalysed by minimal PKS ketosynthase (KS/KS alpha): SAZ_34270; minimal PKS chain-length factor (CLF/KS beta): SAZ_34275; minimal PKS acyl carrier protein: SAZ_34280.
(3) 7,9,12-Octaketide intermediate 1 <=> 7,9,12-Octaketide intermediate 2. 7,9,12-Octaketide intermediate 1 + NADPH + H+ <=> 7,9,12-Octaketide intermediate 2 + NADP+ (R09262, EC 1.1.1.-). Catalysed by ketoreductase: SAZ_34285.
(4) 7,9,12-Octaketide intermediate 2 <=> 7,9,12-Octaketide intermediate 3. 7,9,12-Octaketide intermediate 2 <=> 7,9,12-Octaketide intermediate 3 + 2 H2O (R09265, EC 4.2.1.-). Catalysed by aromatase: SAZ_34290.
(5) 7,9,12-Octaketide intermediate 3 <=> Octaketide bicyclic intermediate. 7,9,12-Octaketide intermediate 3 <=> Octaketide bicyclic intermediate + H2O (R09305, EC 4.-.-.-). Catalysed by cyclase: SAZ_11435.
(6) From the substrate of step 1: Malonamoyl-[acyl-carrier protein] + Malonyl-CoA <=> 18-Carbamoyl-3,5,7,9,11,13,15,17-octaoxooctadecanoyl-[acp]. Malonamoyl-[acyl-carrier protein] + 8 Malonyl-CoA <=> 18-Carbamoyl-3,5,7,9,11,13,15,17-octaoxooctadecanoyl-[acp] + 8 CO2 + 8 CoA (R11516, EC 2.3.1.260). Catalysed by minimal PKS ketosynthase (KS/KS alpha): SAZ_34270; minimal PKS chain-length factor (CLF/KS beta): SAZ_34275; minimal PKS acyl carrier protein: SAZ_34280.
(7) 18-Carbamoyl-3,5,7,9,11,13,15,17-octaoxooctadecanoyl-[acp] <=> C-9 Reduced nonaketamide. 18-Carbamoyl-3,5,7,9,11,13,15,17-octaoxooctadecanoyl-[acp] + NADPH + H+ <=> C-9 Reduced nonaketamide + NADP+ (R06642, EC 1.1.1.-). Catalysed by ketoreductase: SAZ_34285.
(8) C-9 Reduced nonaketamide <=> Nonaketamide monocyclic intermediate. Reaction R09187. No gene is listed for this step.
(9) Nonaketamide monocyclic intermediate <=> Nonaketamide tricyclic intermediate. Reaction R09188. No gene is listed for this step.
(10) From the substrate of step 6: Malonyl-CoA <=> 3,5,7,9,11,13,15,17,19-Nonaoxo-eicosanoyl-[acp]. 10 Malonyl-CoA + Acyl-carrier protein <=> 3,5,7,9,11,13,15,17,19-Nonaoxo-eicosanoyl-[acp] + 10 CO2 + 10 CoA (R06643, EC 2.3.1.235, 2.3.1.-). Catalysed by minimal PKS ketosynthase (KS/KS alpha): SAZ_34270; minimal PKS chain-length factor (CLF/KS beta): SAZ_34275; minimal PKS acyl carrier protein: SAZ_34280.
(11) 3,5,7,9,11,13,15,17,19-Nonaoxo-eicosanoyl-[acp] => 7,9,12-Decaketide intermediate 1. Reaction R09260. No gene is listed for this step.
(12) 7,9,12-Decaketide intermediate 1 <=> 7,9,12-Decaketide intermediate 2. 7,9,12-Decaketide intermediate 1 + NADPH + H+ <=> 7,9,12-Decaketide intermediate 2 + NADP+ (R09263, EC 1.1.1.-). Catalysed by ketoreductase: SAZ_34285.
(13) 7,9,12-Decaketide intermediate 2 <=> 7,9,12-Decaketide intermediate 3. Reaction R09266. No gene is listed for this step.
(14) 7,9,12-Decaketide intermediate 3 <=> Deoxynogalonate. Reaction R09325. No gene is listed for this step.
(15) From the product of step 10: 3,5,7,9,11,13,15,17,19-Nonaoxo-eicosanoyl-[acp] <=> 7,12-Decaketide intermediate 1. Reaction R09268. No gene is listed for this step.
(16) 7,12-Decaketide intermediate 1 <=> Decaketide tricyclic intermediate. Reaction R09350. No gene is listed for this step.
(17) From the product of step 10: 3,5,7,9,11,13,15,17,19-Nonaoxo-eicosanoyl-[acp] <=> 9,14-Decaketide intermediate 1. Reaction R09269. No gene is listed for this step.

Siroheme biosynthesis, glutamyl-tRNA => siroheme (module M00846, complete in this genome)
(1) L-Glutamyl-tRNA(Glu) <=> (S)-4-Amino-5-oxopentanoate. Reaction R04109 (SAZ_20955), as in step 2 of module M00121.
(2) (S)-4-Amino-5-oxopentanoate <=> 5-Aminolevulinate. Reaction R02272 (SAZ_06195, SAZ_20840, SAZ_32530), as in step 3 of module M00121.
(3) 5-Aminolevulinate <=> Porphobilinogen. Reaction R00036 (SAZ_20940), as in step 4 of module M00121.
(4) Porphobilinogen <=> Hydroxymethylbilane. Reaction R00084 (SAZ_04975, SAZ_20950), as in step 5 of module M00121.
(5) Hydroxymethylbilane <=> Uroporphyrinogen III. Reaction R03165 (SAZ_18085, SAZ_20945), as in step 6 of module M00121.
(6) Uroporphyrinogen III <=> Precorrin 2. 2 S-Adenosyl-L-methionine + Uroporphyrinogen III <=> 2 S-Adenosyl-L-homocysteine + Precorrin 2 (R03194, EC 2.1.1.107). Catalysed by uroporphyrin-III C-methyltransferase / precorrin-2 dehydrogenase / sirohydrochlorin ferrochelatase: SAZ_10645; uroporphyrinogen III methyltransferase / synthase: SAZ_20945.
(7) Precorrin 2 <=> Sirohydrochlorin. Precorrin 2 + NAD+ <=> Sirohydrochlorin + NADH + H+ (R03947, EC 1.3.1.76). Catalysed by uroporphyrin-III C-methyltransferase / precorrin-2 dehydrogenase / sirohydrochlorin ferrochelatase: SAZ_10645.
(8) Sirohydrochlorin <=> Siroheme. Siroheme + 2 H+ <=> Fe2+ + Sirohydrochlorin (R02864, EC 4.99.1.4). Catalysed by uroporphyrin-III C-methyltransferase / precorrin-2 dehydrogenase / sirohydrochlorin ferrochelatase: SAZ_10645.

Glyoxylate cycle (module M00012, complete in this genome)
(1) Acetyl-CoA + Oxaloacetate <=> Citrate. Citrate + CoA <=> Acetyl-CoA + H2O + Oxaloacetate (R00351, EC 2.3.3.1, 2.3.3.5). Catalysed by citrate synthase: gltA (SAZ_17195), SAZ_25970; 2-methylcitrate synthase: SAZ_05655.
(2) Citrate <=> cis-Aconitate. Citrate <=> cis-Aconitate + H2O (R01325, EC 4.2.1.3). Catalysed by aconitate hydratase A / 2-methylisocitrate dehydratase: SAZ_31190.
(3) cis-Aconitate <=> Isocitrate. Isocitrate <=> cis-Aconitate + H2O (R01900, EC 4.2.1.3). Catalysed by aconitate hydratase A / 2-methylisocitrate dehydratase: SAZ_31190.
(4) Isocitrate <=> Glyoxylate. Isocitrate <=> Succinate + Glyoxylate (R00479, EC 4.1.3.1). Catalysed by isocitrate/methylisocitrate lyase: SAZ_05680.
(5) Acetyl-CoA + Glyoxylate <=> (S)-Malate. (S)-Malate + CoA <=> Acetyl-CoA + H2O + Glyoxylate (R00472, EC 2.3.3.9). Catalysed by malate synthase: SAZ_05685, SAZ_32195.
(6) (S)-Malate <=> Oxaloacetate. (S)-Malate + NAD+ <=> Oxaloacetate + NADH + H+ (R00342, EC 1.1.1.37). Catalysed by malate dehydrogenase: SAZ_26715.

Threonine biosynthesis, aspartate => homoserine => threonine (module M00018, complete in this genome)
(1) L-Aspartate <=> 4-Phospho-L-aspartate. ATP + L-Aspartate <=> ADP + 4-Phospho-L-aspartate (R00480, EC 2.7.2.4). Catalysed by aspartate kinase: SAZ_23895.
(2) 4-Phospho-L-aspartate <=> L-Aspartate 4-semialdehyde. L-Aspartate 4-semialdehyde + Orthophosphate + NADP+ <=> 4-Phospho-L-aspartate + NADPH + H+ (R02291, EC 1.2.1.11). Catalysed by aspartate-semialdehyde dehydrogenase: SAZ_16860, SAZ_23900.
(3) L-Aspartate 4-semialdehyde <=> L-Homoserine. L-Homoserine + NAD+ <=> L-Aspartate 4-semialdehyde + NADH + H+ (R01773, EC 1.1.1.3). Catalysed by homoserine dehydrogenase: SAZ_28935. Alternatively: L-Homoserine + NADP+ <=> L-Aspartate 4-semialdehyde + NADPH + H+ (R01775, EC 1.1.1.3). Catalysed by homoserine dehydrogenase: SAZ_28935.
(4) L-Homoserine <=> O-Phospho-L-homoserine. ATP + L-Homoserine <=> ADP + O-Phospho-L-homoserine (R01771, EC 2.7.1.39). Catalysed by homoserine kinase: SAZ_28945.
(5) O-Phospho-L-homoserine <=> L-Threonine. O-Phospho-L-homoserine + H2O <=> L-Threonine + Orthophosphate (R01466, EC 4.2.3.1). Catalysed by threonine synthase: SAZ_09955, SAZ_25605, SAZ_28940, SAZ_36825.

Ornithine-ammonia cycle (module M00978, complete in this genome)
(1) Ammonia <=> L-Glutamine. ATP + L-Glutamate + Ammonia <=> ADP + Orthophosphate + L-Glutamine (R00253, EC 6.3.1.2). Catalysed by glutamine synthetase: SAZ_10980, SAZ_14725, SAZ_14755, SAZ_14990, SAZ_35465.
(2) L-Glutamine <=> Carbamoyl phosphate. 2 ATP + L-Glutamine + HCO3- + H2O <=> 2 ADP + Orthophosphate + L-Glutamate + Carbamoyl phosphate (R00575, EC 6.3.5.5). Catalysed by carbamoyl-phosphate synthase large subunit: SAZ_10280; carbamoyl-phosphate synthase small subunit: SAZ_10285.
(3) Carbamoyl phosphate <=> L-Citrulline. Carbamoyl phosphate + L-Ornithine <=> Orthophosphate + L-Citrulline (R01398, EC 2.1.3.3). Catalysed by ornithine carbamoyltransferase: SAZ_30950.
(4) L-Citrulline <=> N-(L-Arginino)succinate. ATP + L-Citrulline + L-Aspartate <=> AMP + Diphosphate + N-(L-Arginino)succinate (R01954, EC 6.3.4.5). Catalysed by argininosuccinate synthase: SAZ_10725, SAZ_31185.
(5) N-(L-Arginino)succinate <=> L-Arginine. N-(L-Arginino)succinate <=> Fumarate + L-Arginine (R01086, EC 4.3.2.1). Catalysed by argininosuccinate lyase: SAZ_10720.
(6) L-Arginine <=> CO2 + Ammonia. L-Arginine + 2 H2O <=> L-Ornithine + CO2 + 2 Ammonia (R13308, EC 3.5.3.27). Catalysed by arginine dihydrolase: SAZ_23570, SAZ_34695.

Pantothenate biosynthesis, valine/L-aspartate => pantothenate (module M00119, complete in this genome)
(1) L-Valine <=> 3-Methyl-2-oxobutanoic acid. Reaction R01214 (SAZ_10595, SAZ_29875, SAZ_39330), as in step 5 of module M00019.
(2) 3-Methyl-2-oxobutanoic acid <=> 2-Dehydropantoate. 5,10-Methylenetetrahydrofolate + 3-Methyl-2-oxobutanoic acid + H2O <=> Tetrahydrofolate + 2-Dehydropantoate (R01226, EC 2.1.2.11). Catalysed by 3-methyl-2-oxobutanoate hydroxymethyltransferase: SAZ_15035.
(3) 2-Dehydropantoate <=> (R)-Pantoate. (R)-Pantoate + NADP+ <=> 2-Dehydropantoate + NADPH + H+ (R02472, EC 1.1.1.169). Catalysed by 2-dehydropantoate 2-reductase: SAZ_32990.
(4) New starting compound: L-Aspartate <=> beta-Alanine. L-Aspartate <=> beta-Alanine + CO2 (R00489, EC 4.1.1.11, 4.1.1.15). Catalysed by aspartate 1-decarboxylase: SAZ_31035; glutamate decarboxylase: SAZ_07705, SAZ_24330.
(5) (R)-Pantoate + beta-Alanine <=> Pantothenate. ATP + (R)-Pantoate + beta-Alanine <=> AMP + Diphosphate + Pantothenate (R02473, EC 6.3.2.1). Catalysed by pantoate--beta-alanine ligase: SAZ_24525.

Deferoxamine biosynthesis, lysine => deferoxamine E/B (module M01053, complete in this genome)
(1) L-Lysine <=> Cadaverine. L-Lysine <=> Cadaverine + CO2 (R00462, EC 4.1.1.18). Catalysed by lysine decarboxylase: SAZ_12105.
(2) Cadaverine => N-Hydroxycadaverine. Cadaverine + FADH2 + Oxygen <=> N-Hydroxycadaverine + FAD + H2O (R13598, EC 1.14.13.-). Catalysed by putrescine/cadaverine/1,3-diaminopropane N-hydroxylase: SAZ_12110, SAZ_13765.
(3) N-Hydroxycadaverine => N1-Hydroxy-N1-succinylcadaverine. N-Hydroxycadaverine + Succinyl-CoA <=> N1-Hydroxy-N1-succinylcadaverine + CoA (R13599, EC 2.3.1.-). Catalysed by hydroxycadaverine acyltransferase: SAZ_12115.
(4) N1-Hydroxy-N1-succinylcadaverine => Desferrioxamine G1. 3 N1-Hydroxy-N1-succinylcadaverine + ATP <=> Desferrioxamine G1 + Diphosphate + AMP + H2O (R13601, EC 6.3.2.-). Catalysed by desferrioxamine E synthetase: SAZ_12120.
(5) Desferrioxamine G1 => Desferrioxamine E. Desferrioxamine G1 + ATP <=> Desferrioxamine E + Diphosphate + AMP (R13602, EC 2.3.1.-). Catalysed by desferrioxamine E synthetase: SAZ_12120.
(6) From the product of step 2: N-Hydroxycadaverine => N-Hydroxy-N-acetylcadaverine. N-Hydroxycadaverine + Acetyl-CoA <=> N-Hydroxy-N-acetylcadaverine + CoA (R13600). Catalysed by hydroxycadaverine acyltransferase: SAZ_12115.
(7) N-Hydroxy-N-acetylcadaverine + N1-Hydroxy-N1-succinylcadaverine => Deferoxamine. Reaction R13603. No gene is listed for this step.

Leucine biosynthesis, 2-oxoisovalerate => 2-oxoisocaproate (module M00432, complete in this genome)
(1) 3-Methyl-2-oxobutanoic acid + Acetyl-CoA <=> alpha-Isopropylmalate. alpha-Isopropylmalate + CoA <=> Acetyl-CoA + 3-Methyl-2-oxobutanoic acid + H2O (R01213, EC 2.3.3.13). Catalysed by 2-isopropylmalate synthase: SAZ_16340, SAZ_29910, SAZ_39315.
(2) alpha-Isopropylmalate <=> (2R,3S)-3-Isopropylmalate. alpha-Isopropylmalate <=> 2-Isopropylmaleate + H2O (R03968, EC 4.2.1.33). Catalysed by 3-isopropylmalate/(R)-2-methylmalate dehydratase large subunit: SAZ_30065, SAZ_39320; 3-isopropylmalate/(R)-2-methylmalate dehydratase small subunit: SAZ_30070, SAZ_39310. Then: (2R,3S)-3-Isopropylmalate <=> 2-Isopropylmaleate + H2O (R04001, EC 4.2.1.33). Catalysed by 3-isopropylmalate/(R)-2-methylmalate dehydratase large subunit: SAZ_30065, SAZ_39320; 3-isopropylmalate/(R)-2-methylmalate dehydratase small subunit: SAZ_30070, SAZ_39310.
(3) (2R,3S)-3-Isopropylmalate => 4-Methyl-2-oxopentanoate. (2R,3S)-3-Isopropylmalate + NAD+ <=> (2S)-2-Isopropyl-3-oxosuccinate + NADH + H+ (R04426, EC 1.1.1.85). Catalysed by 3-isopropylmalate dehydrogenase: SAZ_29870, SAZ_39325. Then: 4-Methyl-2-oxopentanoate + CO2 <=> (2S)-2-Isopropyl-3-oxosuccinate (R01652). Non-enzymatic.

dTDP-L-Rha biosynthesis, Glc-1P => dTDP-L-Rha (module M00793, complete in this genome)
(1) D-Glucose 1-phosphate <=> dTDP-glucose. dTTP + D-Glucose 1-phosphate <=> Diphosphate + dTDP-glucose (R02328, EC 2.7.7.24). Catalysed by glucose-1-phosphate thymidylyltransferase: SAZ_34385.
(2) dTDP-glucose <=> dTDP-4-oxo-6-deoxy-D-glucose. dTDP-glucose <=> dTDP-4-oxo-6-deoxy-D-glucose + H2O (R06513, EC 4.2.1.46). Catalysed by dTDP-glucose 4,6-dehydratase: SAZ_34320.
(3) dTDP-4-oxo-6-deoxy-D-glucose <=> dTDP-4-dehydro-beta-L-rhamnose (R06514, EC 5.1.3.13). Catalysed by dTDP-4-dehydrorhamnose 3,5-epimerase: SAZ_06190.
(4) dTDP-4-dehydro-beta-L-rhamnose <=> dTDP-L-rhamnose. dTDP-L-rhamnose + NADP+ <=> dTDP-4-dehydro-beta-L-rhamnose + NADPH + H+ (R02777, EC 1.1.1.133). Catalysed by dTDP-4-dehydrorhamnose reductase: SAZ_10800.

C10-C20 isoprenoid biosynthesis, bacteria (module M00364, complete in this genome)
(1) Dimethylallyl diphosphate + Isopentenyl diphosphate <=> Geranyl diphosphate. Dimethylallyl diphosphate + Isopentenyl diphosphate <=> Diphosphate + Geranyl diphosphate (R01658, EC 2.5.1.1). Catalysed by geranylgeranyl diphosphate synthase, type I: SAZ_03480, SAZ_35225; geranylgeranyl diphosphate synthase, type II: SAZ_06310.
(2) Geranyl diphosphate + Isopentenyl diphosphate <=> trans,trans-Farnesyl diphosphate. Geranyl diphosphate + Isopentenyl diphosphate <=> Diphosphate + trans,trans-Farnesyl diphosphate (R02003, EC 2.5.1.10). Catalysed by geranylgeranyl diphosphate synthase, type I: SAZ_03480, SAZ_35225; geranylgeranyl diphosphate synthase, type II: SAZ_06310.
(3) trans,trans-Farnesyl diphosphate + Isopentenyl diphosphate <=> Geranylgeranyl diphosphate. trans,trans-Farnesyl diphosphate + Isopentenyl diphosphate <=> Diphosphate + Geranylgeranyl diphosphate (R02061, EC 2.5.1.29). Catalysed by geranylgeranyl diphosphate synthase, type I: SAZ_03480, SAZ_35225; geranylgeranyl diphosphate synthase, type II: SAZ_06310.

Riboflavin biosynthesis, plants and bacteria, GTP => riboflavin/FMN/FAD (module M00125, partly present)
(1) GTP <=> 2,5-Diamino-6-(5-phospho-D-ribosylamino)pyrimidin-4(3H)-one. GTP + 4 H2O <=> Formate + 2,5-Diamino-6-(5-phospho-D-ribosylamino)pyrimidin-4(3H)-one + 2 Orthophosphate (R00425, EC 3.5.4.25). Catalysed by GTP cyclohydrolase II: SAZ_41455; 3,4-dihydroxy 2-butanone 4-phosphate synthase / GTP cyclohydrolase II: SAZ_10045.
(2) 2,5-Diamino-6-(5-phospho-D-ribosylamino)pyrimidin-4(3H)-one <=> 5-Amino-6-(5'-phosphoribosylamino)uracil. 2,5-Diamino-6-(5-phospho-D-ribosylamino)pyrimidin-4(3H)-one + H2O <=> 5-Amino-6-(5'-phosphoribosylamino)uracil + Ammonia (R03459, EC 3.5.4.26). Catalysed by diaminohydroxyphosphoribosylaminopyrimidine deaminase / 5-amino-6-(5-phosphoribosylamino)uracil reductase: SAZ_10060.
(3) 5-Amino-6-(5'-phosphoribosylamino)uracil <=> 5-Amino-6-(5'-phospho-D-ribitylamino)uracil. 5-Amino-6-(5'-phospho-D-ribitylamino)uracil + NADP+ <=> 5-Amino-6-(5'-phosphoribosylamino)uracil + NADPH + H+ (R03458, EC 1.1.1.193). Catalysed by diaminohydroxyphosphoribosylaminopyrimidine deaminase / 5-amino-6-(5-phosphoribosylamino)uracil reductase: SAZ_10060.
(4) 5-Amino-6-(5'-phospho-D-ribitylamino)uracil <=> 5-Amino-6-(1-D-ribitylamino)uracil. Reaction R07280. No gene is listed for this step.
(5) New starting compound: D-Ribulose 5-phosphate <=> L-3,4-Dihydroxybutan-2-one 4-phosphate. D-Ribulose 5-phosphate <=> L-3,4-Dihydroxybutan-2-one 4-phosphate + Formate (R07281, EC 4.1.99.12). Catalysed by 3,4-dihydroxy 2-butanone 4-phosphate synthase / GTP cyclohydrolase II: SAZ_10045.
(6) 5-Amino-6-(1-D-ribitylamino)uracil + L-3,4-Dihydroxybutan-2-one 4-phosphate <=> 6,7-Dimethyl-8-(D-ribityl)lumazine. 5-Amino-6-(1-D-ribitylamino)uracil + L-3,4-Dihydroxybutan-2-one 4-phosphate <=> 6,7-Dimethyl-8-(D-ribityl)lumazine + 2 H2O + Orthophosphate (R04457, EC 2.5.1.78). Catalysed by 6,7-dimethyl-8-ribityllumazine synthase: SAZ_10040.
(7) 6,7-Dimethyl-8-(D-ribityl)lumazine <=> Riboflavin. 2 6,7-Dimethyl-8-(D-ribityl)lumazine <=> Riboflavin + 5-Amino-6-(1-D-ribitylamino)uracil (R00066, EC 2.5.1.9). Catalysed by riboflavin synthase: SAZ_10055.
(8) Riboflavin <=> FMN. ATP + Riboflavin <=> ADP + FMN (R00549, EC 2.7.1.26). Catalysed by riboflavin kinase / FMN adenylyltransferase: SAZ_30675.
(9) FMN <=> FAD. ATP + FMN <=> Diphosphate + FAD (R00161, EC 2.7.7.2). Catalysed by riboflavin kinase / FMN adenylyltransferase: SAZ_30675.

Lysine biosynthesis, DAP aminotransferase pathway, aspartate => lysine (module M00527, partly present)
(1) L-Aspartate <=> 4-Phospho-L-aspartate. Reaction R00480 (SAZ_23895), as in step 1 of module M00018.
(2) 4-Phospho-L-aspartate <=> L-Aspartate 4-semialdehyde. Reaction R02291 (SAZ_16860, SAZ_23900), as in step 2 of module M00018.
(3) L-Aspartate 4-semialdehyde <=> (2S,4S)-4-Hydroxy-2,3,4,5-tetrahydrodipicolinate. L-Aspartate 4-semialdehyde + Pyruvate <=> (2S,4S)-4-Hydroxy-2,3,4,5-tetrahydrodipicolinate + H2O (R10147, EC 4.3.3.7). Catalysed by 4-hydroxy-tetrahydrodipicolinate synthase: SAZ_08565, SAZ_15090, SAZ_30840.
(4) (2S,4S)-4-Hydroxy-2,3,4,5-tetrahydrodipicolinate <=> 2,3,4,5-Tetrahydrodipicolinate. 2,3,4,5-Tetrahydrodipicolinate + NAD+ + H2O <=> (2S,4S)-4-Hydroxy-2,3,4,5-tetrahydrodipicolinate + NADH + H+ (R04198, EC 1.17.1.8). Catalysed by 4-hydroxy-tetrahydrodipicolinate reductase: SAZ_30815. Alternatively: 2,3,4,5-Tetrahydrodipicolinate + NADP+ + H2O <=> (2S,4S)-4-Hydroxy-2,3,4,5-tetrahydrodipicolinate + NADPH + H+ (R04199, EC 1.17.1.8). Catalysed by 4-hydroxy-tetrahydrodipicolinate reductase: SAZ_30815.
(5) 2,3,4,5-Tetrahydrodipicolinate <=> LL-2,6-Diaminoheptanedioate. Reaction R07613. No gene is listed for this step.
(6) LL-2,6-Diaminoheptanedioate <=> meso-2,6-Diaminoheptanedioate (R02735, EC 5.1.1.7). Catalysed by diaminopimelate epimerase: SAZ_12535.
(7) meso-2,6-Diaminoheptanedioate <=> L-Lysine. meso-2,6-Diaminoheptanedioate <=> L-Lysine + CO2 (R00451, EC 4.1.1.20). Catalysed by diaminopimelate decarboxylase: SAZ_01145, SAZ_18715, SAZ_22880, SAZ_28930, SAZ_38740.

Photorespiration (module M00532, partly present)
(1) D-Ribulose 1,5-bisphosphate <=> 2-Phosphoglycolate + 3-Phospho-D-glycerate. Reaction R03140. No gene is listed for this step.
(2) 2-Phosphoglycolate <=> Glycolate. 2-Phosphoglycolate + H2O <=> Glycolate + Orthophosphate (R01334, EC 3.1.3.18). Catalysed by phosphoglycolate phosphatase: SAZ_17635, SAZ_25755, SAZ_30990, SAZ_34050.
(3) Glycolate + Oxygen <=> Glyoxylate + Hydrogen peroxide (R00475, EC 1.1.3.15). Catalysed by glycolate dehydrogenase FAD-linked subunit: SAZ_17925.
(4) Hydrogen peroxide <=> Oxygen. 2 Hydrogen peroxide <=> Oxygen + 2 H2O (R00009, EC 1.11.1.6). Catalysed by catalase: SAZ_27690, SAZ_28405, SAZ_32105.
(5) From the product of step 3: Glyoxylate + L-Glutamate <=> 2-Oxoglutarate + Glycine. Glycine + 2-Oxoglutarate <=> Glyoxylate + L-Glutamate (R00372, EC 2.6.1.44, 2.6.1.-). Catalysed by alanine-glyoxylate transaminase / serine-glyoxylate transaminase / serine-pyruvate transaminase: SAZ_01595; 2-aminoadipate transaminase: SAZ_19645.
  Alternative to step 5: Glyoxylate => Glycine. L-Alanine + Glyoxylate <=> Pyruvate + Glycine (R00369, EC 2.6.1.44, 2.6.1.-). Catalysed by alanine-glyoxylate transaminase / serine-glyoxylate transaminase / serine-pyruvate transaminase: SAZ_01595; 2-aminoadipate transaminase: SAZ_19645.
(6) Glycine <=> L-Serine. 5,10-Methylenetetrahydrofolate + Glycine + H2O <=> Tetrahydrofolate + L-Serine (R00945, EC 2.1.2.1). Catalysed by glycine hydroxymethyltransferase: SAZ_26850, SAZ_28985, SAZ_29575.
(7) L-Serine + Glyoxylate <=> Hydroxypyruvate + Glycine (R00588, EC 2.6.1.45). Catalysed by alanine-glyoxylate transaminase / serine-glyoxylate transaminase / serine-pyruvate transaminase: SAZ_01595.
(8) Hydroxypyruvate <=> D-Glycerate. Reaction R01388 or R01392. No gene is listed for this step.
(9) D-Glycerate <=> 3-Phospho-D-glycerate. Reaction R01514. No gene is listed for this step.
(10) From the product of step 7: Glycine <=> Ammonia. Glycine + Tetrahydrofolate + NAD+ <=> 5,10-Methylenetetrahydrofolate + Ammonia + CO2 + NADH + H+ (R01221, EC 1.4.1.27). Catalysed by glycine cleavage system P protein (glycine dehydrogenase): SAZ_08845; dihydrolipoyl dehydrogenase: SAZ_04950, SAZ_14645; glycine cleavage system T protein (aminomethyltransferase): SAZ_29585; glycine cleavage system H protein: SAZ_29580.

Tryptophan biosynthesis, chorismate => tryptophan (module M00023, partly present)
(1) Chorismate <=> Anthranilate. Chorismate + Ammonia <=> Anthranilate + Pyruvate + H2O (R00985, EC 4.1.3.27). Catalysed by anthranilate synthase component I: SAZ_13925. Alternatively: Chorismate + L-Glutamine <=> Anthranilate + Pyruvate + L-Glutamate (R00986, EC 4.1.3.27). Catalysed by anthranilate synthase component I: SAZ_13925.
(2) Anthranilate <=> N-(5-Phospho-D-ribosyl)anthranilate. N-(5-Phospho-D-ribosyl)anthranilate + Diphosphate <=> Anthranilate + 5-Phospho-alpha-D-ribose 1-diphosphate (R01073, EC 2.4.2.18). Catalysed by anthranilate phosphoribosyltransferase: SAZ_14455.
(3) N-(5-Phospho-D-ribosyl)anthranilate <=> 1-(2-Carboxyphenylamino)-1-deoxy-D-ribulose 5-phosphate (R03509, EC 5.3.1.24). Catalysed by phosphoribosyl isomerase A: SAZ_13975.
(4) 1-(2-Carboxyphenylamino)-1-deoxy-D-ribulose 5-phosphate <=> Indoleglycerol phosphate. 1-(2-Carboxyphenylamino)-1-deoxy-D-ribulose 5-phosphate <=> Indoleglycerol phosphate + CO2 + H2O (R03508, EC 4.1.1.48). Catalysed by indole-3-glycerol phosphate synthase: SAZ_13905.
(5) Indoleglycerol phosphate <=> L-Tryptophan. L-Serine + Indoleglycerol phosphate <=> L-Tryptophan + D-Glyceraldehyde 3-phosphate + H2O (R02722, EC 4.2.1.20). Catalysed by tryptophan synthase alpha chain: SAZ_13890, SAZ_32700; tryptophan synthase beta chain: SAZ_13895; tryptophan synthase beta chain: SAZ_06460.

Shikimate pathway, phosphoenolpyruvate + erythrose-4P => chorismate (module M00022, partly present)
(1) Phosphoenolpyruvate + D-Erythrose 4-phosphate <=> 2-Dehydro-3-deoxy-D-arabino-heptonate 7-phosphate. Phosphoenolpyruvate + D-Erythrose 4-phosphate + H2O <=> 2-Dehydro-3-deoxy-D-arabino-heptonate 7-phosphate + Orthophosphate (R01826, EC 2.5.1.54). Catalysed by 3-deoxy-7-phosphoheptulonate synthase: SAZ_14325.
(2) 2-Dehydro-3-deoxy-D-arabino-heptonate 7-phosphate <=> 3-Dehydroquinate. Reaction R03083. No gene is listed for this step.
(3) 3-Dehydroquinate <=> 3-Dehydroshikimate. 3-Dehydroquinate <=> 3-Dehydroshikimate + H2O (R03084, EC 4.2.1.10). Catalysed by 3-dehydroquinate dehydratase II: SAZ_10335; 3-dehydroquinate dehydratase / shikimate dehydrogenase: SAZ_05995.
(4) 3-Dehydroshikimate <=> Shikimate. Shikimate + NADP+ <=> 3-Dehydroshikimate + NADPH + H+ (R02413, EC 1.1.1.25). Catalysed by 3-dehydroquinate dehydratase / shikimate dehydrogenase: SAZ_05995.
(5) Shikimate <=> Shikimate 3-phosphate. Reaction R02412. No gene is listed for this step.
(6) Shikimate 3-phosphate <=> 5-O-(1-Carboxyvinyl)-3-phosphoshikimate. Phosphoenolpyruvate + Shikimate 3-phosphate <=> Orthophosphate + 5-O-(1-Carboxyvinyl)-3-phosphoshikimate (R03460, EC 2.5.1.19). Catalysed by 3-phosphoshikimate 1-carboxyvinyltransferase: SAZ_28435.
(7) 5-O-(1-Carboxyvinyl)-3-phosphoshikimate <=> Chorismate. 5-O-(1-Carboxyvinyl)-3-phosphoshikimate <=> Chorismate + Orthophosphate (R01714, EC 4.2.3.5). Catalysed by chorismate synthase: SAZ_10345.

Trehalose biosynthesis, D-glucose-1P => trehalose (module M00565, partly present)
(1) D-Glucose 1-phosphate <=> ADP-glucose. Reaction R00948. No gene is listed for this step.
